Cysteine and methionine metabolism in Dehalococcoides ethenogenes (strain 195)
Subsystem of Path2Models BMID000000141418, a genome-scale metabolic model of Dehalococcoides ethenogenes (strain 195). It holds 17 reactions and 24 genes.
The model assigns no subsystems; reactions are grouped by the KEGG pathway of their KEGG reaction, so a group may be only a fragment of its pathway. Arrows are two-way because the pipeline did not curate directions.

- ATP + L-aspartate(1-) ⇌ 4-phosphonato-L-aspartic acid(2-) + ADP in the intracellular. ATP:L-aspartate 4-phosphotransferase (EC 2.7.2.4), encoded by DET_RS08340 [DET1633] or MetaCyc_GJNF_1634_MONOMER.
- H(+) + 4-phosphonato-L-aspartic acid(2-) + NADPH ⇌ L-aspartate 4-semialdehyde + NADP(+) + phosphate in the intracellular. L-Aspartate-4-semialdehyde:NADP+ oxidoreductase (phosphorylating) (EC 1.2.1.11), encoded by DET_RS05055 [DET0972] or MetaCyc_GJNF_973_MONOMER.
- H(+) + NADH(2-) + L-aspartate 4-semialdehyde ⇌ L-homoserine zwitterion + NAD(+) in the intracellular. L-Homoserine:NAD+ oxidoreductase (EC 1.1.1.3), encoded by DET_RS06220 [DET1206].
- H(+) + L-aspartate 4-semialdehyde + NADPH ⇌ L-homoserine zwitterion + NADP(+) in the intracellular. L-homoserine:NADP+ oxidoreductase (EC 1.1.1.3), encoded by DET_RS06220 [DET1206] or MetaCyc_GJNF_1207_MONOMER.
- S-methyl-5-thio-alpha-D-ribose 1-phosphate(2-) ⇌ S-methyl-5-thio-D-ribulose 1-phosphate(2-) in the intracellular. 5-Methylthio-5-deoxy-D-ribose-1-phosphate ketol-isomerase (EC 5.3.1.23), encoded by mtnA [DET0518] or MetaCyc_GJNF_518_MONOMER.
- H2O + 5-(methylsulfanyl)-2,3-dioxopentyl phosphate(2-) ⇌ S-methyl-5-thio-D-ribulose 1-phosphate(2-) in the intracellular. S-methyl-5-thio-D-ribulose-1-phosphate hydro-lyase (EC 4.2.1.109), encoded by MetaCyc_GJNF_760_MONOMER.
- adenine + S-methyl-5-thio-alpha-D-ribose 1-phosphate(2-) ⇌ 5'-S-methyl-5'-thioadenosine + phosphate in the intracellular. S-methyl-5'-thioadenosine:phosphate S-methyl-5-thio-alpha-D-ribosyl-transferase (EC 2.4.2.28), encoded by mtnP [DET0517] or MetaCyc_GJNF_517_MONOMER.
- H2O + ATP + L-methionine zwitterion ⇌ diphosphate(3-) + S-adenosyl-L-methionine + phosphate in the intracellular. ATP:L-methionine S-adenosyltransferase (EC 2.5.1.6), encoded by metK [DET0067] or metK [DET0512] or MetaCyc_GJNF_67_MONOMER or MetaCyc_GJNF_512_MONOMER.
- H(+) + a DNA 5-methylcytosine + S-adenosyl-L-homocysteine ⇌ DNA-Cytosines + S-adenosyl-L-methionine in the intracellular. S-Adenosyl-L-methionine:DNA (cytosine-5-)-methyltransferase (EC 2.1.1.37), encoded by MetaCyc_GJNF_66_MONOMER or MetaCyc_GJNF_1093_MONOMER.
- S-adenosyl-L-homocysteine + H2O ⇌ homocysteine zwitterion + adenosine in the intracellular. S-Adenosyl-L-homocysteine hydrolase (EC 3.3.1.1), encoded by ahcY [DET0513] or MetaCyc_GJNF_513_MONOMER.
- L-methionine zwitterion + (6S)-5,6,7,8-tetrahydrofolate ⇌ homocysteine zwitterion + 5-methyltetrahydrofolate(2-) in the intracellular. 5-Methyltetrahydrofolate:L-homocysteine S-methyltransferase (EC 2.1.1.13, 2.1.1.14), no gene assigned.
- acetate + L-cysteine zwitterion ⇌ O-acetyl-L-serine zwitterion + hydrogen sulfide in the intracellular. O3-acetyl-L-serine:hydrogen-sulfide 2-amino-2-carboxyethyltransferase (EC 2.5.1.47, 2.5.1.49, 2.5.1.65, 4.2.99.8), encoded by cysK [DET1135] or MetaCyc_GJNF_1136_MONOMER.
- CoA + O-acetyl-L-serine zwitterion ⇌ acetyl-CoA(4-) + L-serine in the intracellular. acetyl-CoA:L-serine O-acetyltransferase (EC 2.3.1.30), encoded by cysE [DET1588] or MetaCyc_GJNF_1589_MONOMER.
- H(+) + S-sulfo-L-cysteine + acetate ⇌ trioxidosulfanidosulfate(1-) + O-acetyl-L-serine zwitterion in the intracellular. O3-Acetyl-L-serine acetate-lyase (adding hydrogen sulfide) (EC 2.5.1.47, 2.5.1.48), encoded by MetaCyc_GJNF_1136_MONOMER.
- H(+) + 4-methylthio-2-oxobutanoate + formate ⇌ dioxygen + 1,2-dihydroxy-3-keto-5-methylthiopentene in the intracellular. 1,2-dihydroxy-5-(methylthio)pent-1-en-3-one:oxygen oxidoreductase (formate-forming) (EC 1.13.11.54), no gene assigned.
- H2O + 5-(methylsulfanyl)-2,3-dioxopentyl phosphate(2-) ⇌ H(+) + 1,2-dihydroxy-3-keto-5-methylthiopentene + phosphate in the intracellular. 2-hydroxy-5-(methylthio)-3-oxopent-1-enyl phosphate phosphohydrolase (EC 3.1.3.77, 3.1.3.87), encoded by MetaCyc_GJNF_760_MONOMER.
- 2-oxoglutarate + L-cysteate(1-) ⇌ 3-sulfonatopyruvate(2-) + L-glutamate in the intracellular. L-cysteate:2-oxoglutarate aminotransferase (EC 2.6.1.1), encoded by MetaCyc_GJNF_740_MONOMER or MetaCyc_GJNF_1343_MONOMER.